unknown_taxon_SEED_model (freiburgermsu/CommScores): Reactions with no subsystem (part 4 of 4)
Organism: an organism or community that the file does not name
393 reactions and 550 genes.

286. FMNH2-dependent monooxygenase (butanesulfonate) (rxn08470_c0), EC 1.14.14.5
   O2 + FMNH2 + butanesulfonate => H2O + FMN + H+ + Sulfite + Butanal  (cytosol)
   Genes: BI_S3_assembly.RAST.CDS.743 or BI_S3_assembly.RAST.CDS.743_mRNA

287. 1-Deoxy-D-xylulose kinase (rxn08380_c0), EC 2.7.1.-
   ATP + 1-Deoxy-D-xylulose => ADP + H+ + 1-deoxy-D-xylulose5-phosphate  (cytosol)
   Genes: BI_S3_assembly.RAST.CDS.1688 or BI_S3_assembly.RAST.CDS.1688_mRNA or BI_S3_assembly.RAST.CDS.2987 or BI_S3_assembly.RAST.CDS.2987_mRNA

288. 3-Phospho-D-glyceroyl phosphate phosphohydrolase (rxn01103_c0), EC 3.6.1.7
   H2O + 1,3-Bisphospho-D-glycerate => Phosphate + H+ + 3-Phosphoglycerate  (cytosol)
   Genes: BI_S3_assembly.RAST.CDS.3433 or BI_S3_assembly.RAST.CDS.770 or BI_S3_assembly.RAST.CDS.770_mRNA

289. Arbutin 6-phosphate glucohydrolase (rxn08025_c0), EC 3.2.1.86
   H2O + Arbutin-6P <=> D-glucose-6-phosphate + Quinol  (cytosol)
   Genes: BI_S3_assembly.RAST.CDS.1120 or BI_S3_assembly.RAST.CDS.1120_mRNA or BI_S3_assembly.RAST.CDS.2313 or BI_S3_assembly.RAST.CDS.2313_mRNA or BI_S3_assembly.RAST.CDS.3429 or BI_S3_assembly.RAST.CDS.3429_mRNA or BI_S3_assembly.RAST.CDS.3657 or BI_S3_assembly.RAST.CDS.3657_mRNA or BI_S3_assembly.RAST.CDS.3966 or BI_S3_assembly.RAST.CDS.3966_mRNA or BI_S3_assembly.RAST.CDS.4053 or BI_S3_assembly.RAST.CDS.4053_mRNA or BI_S3_assembly.RAST.CDS.555 or BI_S3_assembly.RAST.CDS.555_mRNA or BI_S3_assembly.RAST.CDS.84 or BI_S3_assembly.RAST.CDS.84_mRNA

290. 13-methyl-3-hydroxy-tetra-decanoyl-ACP hydro-lyase (rxn05402_c0), EC 4.2.1.0
   13-methyl-3-hydroxy-tetra-decanoyl-ACP <=> H2O + 13-methyl-trans-tetra-dec-2-enoyl-ACP  (cytosol)
   Genes: BI_S3_assembly.RAST.CDS.754

291. 13-methyl-trans-tetra-dec-2-enoyl-ACP:NAD+ oxidoreductase (A-specific) (rxn05443_c0), EC 1.3.1.0
   NADH + H+ + 13-methyl-trans-tetra-dec-2-enoyl-ACP => NAD + 13-methyl-tetra-decanoyl-ACP  (cytosol)
   Genes: BI_S3_assembly.RAST.CDS.2858 or BI_S3_assembly.RAST.CDS.2858_mRNA

292. 6 phospho beta glucosidase (rxn09992_c0)
   H2O + Salicin-6P => D-glucose-6-phosphate + Saligenin  (cytosol)
   Genes: BI_S3_assembly.RAST.CDS.1120 or BI_S3_assembly.RAST.CDS.1120_mRNA or BI_S3_assembly.RAST.CDS.2313 or BI_S3_assembly.RAST.CDS.2313_mRNA or BI_S3_assembly.RAST.CDS.3429 or BI_S3_assembly.RAST.CDS.3429_mRNA or BI_S3_assembly.RAST.CDS.3657 or BI_S3_assembly.RAST.CDS.3657_mRNA or BI_S3_assembly.RAST.CDS.3966 or BI_S3_assembly.RAST.CDS.3966_mRNA or BI_S3_assembly.RAST.CDS.4053 or BI_S3_assembly.RAST.CDS.4053_mRNA or BI_S3_assembly.RAST.CDS.555 or BI_S3_assembly.RAST.CDS.555_mRNA or BI_S3_assembly.RAST.CDS.84 or BI_S3_assembly.RAST.CDS.84_mRNA

293. isoheptadecanoyl-Diacylglycerol kinase (rxn10253_c0), EC 2.7.1.107
   ATP + 1,2-Diisoheptadecanoyl-sn-glycerol <=> ADP + 1,2-diisoheptadecanoyl-sn-glycerol 3-phosphate  (cytosol)
   Genes: BI_S3_assembly.RAST.CDS.3777 or BI_S3_assembly.RAST.CDS.3777_mRNA

294. isoheptadecanoyl-phosphatidate cytidylyltransferase (rxn10220_c0), EC 2.7.7.41
   CTP + 1,2-diisoheptadecanoyl-sn-glycerol 3-phosphate => PPi + H+ + CDP-1,2-diisoheptadecanoylglycerol  (cytosol)
   Genes: BI_S3_assembly.RAST.CDS.3289 or BI_S3_assembly.RAST.CDS.3289_mRNA

295. 3-hydroxyacyl-[acyl-carrier-protein] dehydratase (n-C18:0) (rxn07979_c0), EC 4.2.1.61
   R-3-Hydroxyoctadecanoyl-acyl-carrierprotein- <=> H2O + trans-octadec-2-enoyl-[acyl-carrier protein]  (cytosol)
   Genes: BI_S3_assembly.RAST.CDS.3294 or BI_S3_assembly.RAST.CDS.3294_mRNA

296. enoyl-[acyl-carrier-protein] reductase (NADH) (n-C18:0) (rxn08396_c0), EC 1.3.1.9
   NADH + H+ + trans-octadec-2-enoyl-[acyl-carrier protein] <=> NAD + Octadecanoyl-ACP  (cytosol)
   Genes: BI_S3_assembly.RAST.CDS.2858 or BI_S3_assembly.RAST.CDS.2858_mRNA

297. citrate oxaloacetate lyase forming acetate from the pro S carboxymethyl group of citrate (rxn00265_c0), EC 4.1.3.6
   Citrate => Acetate + Oxaloacetate  (cytosol)
   Genes: ((BI_S3_assembly.RAST.CDS.367 or BI_S3_assembly.RAST.CDS.367_mRNA) and (BI_S3_assembly.RAST.CDS.366 or BI_S3_assembly.RAST.CDS.366_mRNA) and (BI_S3_assembly.RAST.CDS.368 or BI_S3_assembly.RAST.CDS.368_mRNA)) or BI_S3_assembly.RAST.CDS.368

298. 10-methyl-3-hydroxy-dodecanoyl-ACP hydro-lyase (rxn05373_c0), EC 4.2.1.0
   10-methyl-3-hydroxy-dodecanoyl-ACP <=> H2O + 10-methyl-trans-dodec-2-enoyl-ACP  (cytosol)
   Genes: BI_S3_assembly.RAST.CDS.754 or (BI_S3_assembly.RAST.CDS.3294 or BI_S3_assembly.RAST.CDS.3294_mRNA)

299. 10-methyl-trans-dodec-2-enoyl-ACP:NAD+ oxidoreductase (A-specific) (rxn05436_c0), EC 1.3.1.0
   NADH + H+ + 10-methyl-trans-dodec-2-enoyl-ACP => NAD + 10-methyl-dodecanoyl-ACP  (cytosol)
   Genes: BI_S3_assembly.RAST.CDS.2858 or BI_S3_assembly.RAST.CDS.2858_mRNA

300. 3-Oxooctodecanoyl-ACP:malonyl-[acyl-carrier-protein] C-acyltransferase (decarboxylating) (rxn05460_c0), EC 2.3.1.0
   hexadecanoyl-acp + Malonyl-acyl-carrierprotein- => CO2 + ACP + 3-Oxooctodecanoyl-ACP  (cytosol)
   Genes: (BI_S3_assembly.RAST.CDS.4309 or BI_S3_assembly.RAST.CDS.4309_mRNA) or (BI_S3_assembly.RAST.CDS.887 or BI_S3_assembly.RAST.CDS.887_mRNA) or BI_S3_assembly.RAST.CDS.1603 or BI_S3_assembly.RAST.CDS.1591

301. 3-Hydroxyoctodecanoyl-ACP:NADP+ oxidoreductase (rxn05461_c0), EC 1.1.1.0
   NADPH + H+ + 3-Oxooctodecanoyl-ACP <=> NADP + 3-Hydroxyoctodecanoyl-ACP  (cytosol)
   Genes: BI_S3_assembly.RAST.CDS.885

302. trans-Octodec-2-enoyl-ACP hydro-lyase (rxn05462_c0), EC 4.2.1.0
   3-Hydroxyoctodecanoyl-ACP <=> H2O + trans-Octodec-2-enoyl-ACP  (cytosol)
   Genes: BI_S3_assembly.RAST.CDS.3294 or BI_S3_assembly.RAST.CDS.3294_mRNA

303. trans-Octodec-2-enoyl-ACP:NAD+ oxidoreductase (A-specific) (rxn05464_c0), EC 1.3.1.0
   NADH + H+ + trans-Octodec-2-enoyl-ACP => NAD + Octodecanoyl-ACP  (cytosol)
   Genes: BI_S3_assembly.RAST.CDS.2858 or BI_S3_assembly.RAST.CDS.2858_mRNA

304. stearyl-ACP:[acyl-carrier-protein] transferase (rxn05459_c0), EC 2.3.1.3
   CoA + H+ + Octodecanoyl-ACP => strcoa + ACP  (cytosol)
   Genes: unknown gene

305. isopentadecanoyl-lipoteichoic acid synthesis (n=24), linked, N-acetylglucosamine substituted (rxn10313_c0), EC 2.7.8.-
   24 UDP-N-acetylglucosamine + Isopentadecanoyllipoteichoic acid (n=24), linked, unsubstituted <=> 24 UDP + Isopentadecanoyllipoteichoic acid (n=24), linked, N-acetyl-D-glucosamine  (cytosol)
   Genes: BI_S3_assembly.RAST.CDS.4225 or BI_S3_assembly.RAST.CDS.4225_mRNA

306. nitric oxide, NAD(P)H2:oxygen oxidoreductase (rxn03990_c0), EC 1.14.12.17
   NADH + 2 O2 + 2 NO => NAD + H+ + 2 Nitrate  (cytosol)
   Genes: BI_S3_assembly.RAST.CDS.3580

307. anteisopentadecanoyl-Diacylglycerol kinase (rxn10257_c0), EC 2.7.1.107
   ATP + 1,2-Dianteisopentadecanoyl-sn-glycerol <=> ADP + 1,2-dianteisopentadecanoyl-sn-glycerol 3-phosphate  (cytosol)
   Genes: BI_S3_assembly.RAST.CDS.3777 or BI_S3_assembly.RAST.CDS.3777_mRNA

308. anteisopentadecanoyl-phosphatidate cytidylyltransferase (rxn10224_c0), EC 2.7.7.41
   CTP + 1,2-dianteisopentadecanoyl-sn-glycerol 3-phosphate => PPi + H+ + CDP-1,2-dianteisopentadecanoylglycerol  (cytosol)
   Genes: BI_S3_assembly.RAST.CDS.3289 or BI_S3_assembly.RAST.CDS.3289_mRNA

309. FMN-dependent monooxygenase (taurine) (rxn05737_c0), EC 1.14.14.5
   O2 + Taurine + FMNH2 => H2O + FMN + H+ + Sulfite + Aminoacetaldehyde  (cytosol)
   Genes: BI_S3_assembly.RAST.CDS.743 or BI_S3_assembly.RAST.CDS.743_mRNA

310. aldehyde dehydrogenase (aminoacetaldehyde, NAD) (rxn05735_c0)
   H2O + NAD + Aminoacetaldehyde => NADH + Glycine + 2 H+  (cytosol)
   Genes: BI_S3_assembly.RAST.CDS.1705 or BI_S3_assembly.RAST.CDS.1705_mRNA or BI_S3_assembly.RAST.CDS.2216 or BI_S3_assembly.RAST.CDS.2216_mRNA or BI_S3_assembly.RAST.CDS.2280 or BI_S3_assembly.RAST.CDS.2280_mRNA

311. D-galactose 1-phosphatase (rxn08571_c0), EC 3.1.3.10, 3.1.3.94
   H2O + D-Galactose 1-phosphate => Phosphate + Galactose  (cytosol)
   Genes: BI_S3_assembly.RAST.CDS.782 or BI_S3_assembly.RAST.CDS.782_mRNA

312. 9-methyl-3-hydroxy-decanoyl-ACP hydro-lyase (rxn05394_c0), EC 4.2.1.0
   9-methyl-3-hydroxy-decanoyl-ACP <=> H2O + 9-methyl-trans-dec-2-enoyl-ACP  (cytosol)
   Genes: BI_S3_assembly.RAST.CDS.754

313. 9-methyl-trans-dec-2-enoyl-ACP:NAD+ oxidoreductase (A-specific) (rxn05441_c0), EC 1.3.1.0
   NADH + H+ + 9-methyl-trans-dec-2-enoyl-ACP => NAD + 9-methyl-decanoyl-ACP  (cytosol)
   Genes: BI_S3_assembly.RAST.CDS.2858 or BI_S3_assembly.RAST.CDS.2858_mRNA

314. DNA synthesis (rxn05294_c0)
   0.516638 dATP + 0.516638 dGTP + 0.516638 dCTP + 0.516638 TTP => DNA + 2.06655 PPi  (cytosol)
   Genes: (BI_S3_assembly.RAST.CDS.1829 or BI_S3_assembly.RAST.CDS.1829_mRNA) and (BI_S3_assembly.RAST.CDS.4015 or BI_S3_assembly.RAST.CDS.4015_mRNA) and (BI_S3_assembly.RAST.CDS.156 or BI_S3_assembly.RAST.CDS.156_mRNA) and (BI_S3_assembly.RAST.CDS.3794 or BI_S3_assembly.RAST.CDS.3794_mRNA) and (BI_S3_assembly.RAST.CDS.3176 or BI_S3_assembly.RAST.CDS.3176_mRNA) and (BI_S3_assembly.RAST.CDS.397 or BI_S3_assembly.RAST.CDS.397_mRNA) and (BI_S3_assembly.RAST.CDS.1827 or BI_S3_assembly.RAST.CDS.1827_mRNA) and (BI_S3_assembly.RAST.CDS.3298 or BI_S3_assembly.RAST.CDS.3298_mRNA) and (BI_S3_assembly.RAST.CDS.892 or BI_S3_assembly.RAST.CDS.892_mRNA) and (BI_S3_assembly.RAST.CDS.2359 or BI_S3_assembly.RAST.CDS.2359_mRNA) and (BI_S3_assembly.RAST.CDS.3983 or BI_S3_assembly.RAST.CDS.3983_mRNA) and (BI_S3_assembly.RAST.CDS.4189 or BI_S3_assembly.RAST.CDS.4189_mRNA) and (BI_S3_assembly.RAST.CDS.1830 or BI_S3_assembly.RAST.CDS.1830_mRNA) and (BI_S3_assembly.RAST.CDS.2151 or BI_S3_assembly.RAST.CDS.2151_mRNA) and (BI_S3_assembly.RAST.CDS.3096 or BI_S3_assembly.RAST.CDS.3096_mRNA) and (BI_S3_assembly.RAST.CDS.2838 or BI_S3_assembly.RAST.CDS.2838_mRNA) and (BI_S3_assembly.RAST.CDS.2720 or BI_S3_assembly.RAST.CDS.2720_mRNA)

315. Lysophospholipase L2 (2-acylglycerophosphoethanolamine, n-C14:1) (rxn08840_c0), EC 3.1.1.5
   H2O + 2-Acyl-sn-glycero-3-phosphoethanolamine tetradec-7-enoyl => H+ + Glycerophosphoethanolamine + tetradecenoate  (cytosol)
   Genes: BI_S3_assembly.RAST.CDS.4260 or BI_S3_assembly.RAST.CDS.4260_mRNA

316. ATP:5-dehydro-2-deoxy-D-gluconate 6-phosphotransferase (rxn03932_c0)
   ATP + DKH => ADP + H+ + DKHP  (cytosol)
   Genes: (BI_S3_assembly.RAST.CDS.3647 or BI_S3_assembly.RAST.CDS.3647_mRNA) or BI_S3_assembly.RAST.CDS.3645

317. FACOAL140(ISO) (rxn05247_c0), EC 6.2.1.3
   ATP + CoA + fa1 => PPi + AMP + fa1coa  (cytosol)
   Genes: BI_S3_assembly.RAST.CDS.1387 or BI_S3_assembly.RAST.CDS.1387_mRNA

318. murein D,D-endopeptidase (murein3px4p) (periplasm) (rxn08896_c0)
   H2O + two disacharide linked murein units, tripeptide crosslinked tetrapeptide (A2pm->D-ala) (middle of chain) <=> two linked disacharide tetrapeptide and tripeptide murein units (uncrosslinked, middle of chain)  (cytosol)
   Genes: BI_S3_assembly.RAST.CDS.2430 or BI_S3_assembly.RAST.CDS.2430_mRNA

319. malonate carboxy lyase biotin independentbiotin dependent (rxn12206_c0), EC 4.1.1.88, 4.1.1.89
   H+ + Malonate => CO2 + Acetate  (cytosol)
   Genes: (BI_S3_assembly.RAST.CDS.1057 or BI_S3_assembly.RAST.CDS.1057_mRNA) and (BI_S3_assembly.RAST.CDS.1059 or BI_S3_assembly.RAST.CDS.1059_mRNA) and (BI_S3_assembly.RAST.CDS.1061 or BI_S3_assembly.RAST.CDS.1061_mRNA) and (BI_S3_assembly.RAST.CDS.1060 or BI_S3_assembly.RAST.CDS.1060_mRNA)

320. FMNH2-dependent monooxygenase (ethanesulfonate) (rxn08469_c0)
   O2 + FMNH2 + ethanesulfonate => H2O + FMN + H+ + Acetaldehyde + Sulfite  (cytosol)
   Genes: BI_S3_assembly.RAST.CDS.743 or BI_S3_assembly.RAST.CDS.743_mRNA

321. nitric oxide, NADPH2:oxygen oxidoreductase (rxn03991_c0), EC 1.14.12.17
   NADPH + 2 O2 + 2 NO => NADP + H+ + 2 Nitrate  (cytosol)
   Genes: BI_S3_assembly.RAST.CDS.3580

322. PPTT (rxn03892_c0), EC 2.5.1.-, 2.5.1.33
   Isopentenyldiphosphate + pendp => PPi + H+ + all-trans-Hexaprenyl diphosphate  (cytosol)
   Genes: BI_S3_assembly.RAST.CDS.1952 or BI_S3_assembly.RAST.CDS.1952_mRNA

323. trans-hexaprenyltranstransferase (rxn03891_c0), EC 2.5.1.-, 2.5.1.30
   Isopentenyldiphosphate + all-trans-Hexaprenyl diphosphate => PPi + H+ + all-trans-Heptaprenyl diphosphate  (cytosol)
   Genes: BI_S3_assembly.RAST.CDS.1952 or BI_S3_assembly.RAST.CDS.1952_mRNA

324. rxn12008 (rxn12008_c0), EC 2.5.1.-
   Isopentenyldiphosphate + all-trans-Heptaprenyl diphosphate => PPi + H+ + Farnesylfarnesylgeraniol  (cytosol)
   Genes: BI_S3_assembly.RAST.CDS.1952 or BI_S3_assembly.RAST.CDS.1952_mRNA

325. 4-methyl-trans-pent-2-enoyl-ACP:NAD+ oxidoreductase (A-specific) (rxn05445_c0), EC 1.3.1.0
   NADH + H+ + 4-methyl-trans-pent-2-enoyl-ACP => NAD + 4-methyl-pentanoyl-ACP  (cytosol)
   Genes: BI_S3_assembly.RAST.CDS.2858 or BI_S3_assembly.RAST.CDS.2858_mRNA

326. 12-methyl-trans-tridec-2-enoyl-ACP:NAD+ oxidoreductase (A-specific) (rxn05449_c0), EC 1.3.1.0
   NADH + H+ + 12-methyl-trans-tridec-2-enoyl-ACP => NAD + 12-methyl-tridecanoyl-ACP  (cytosol)
   Genes: BI_S3_assembly.RAST.CDS.2858 or BI_S3_assembly.RAST.CDS.2858_mRNA

327. FACOAL170(ISO) (rxn05252_c0), EC 6.2.1.3
   ATP + CoA + fa11 => PPi + AMP + fa11coa  (cytosol)
   Genes: BI_S3_assembly.RAST.CDS.1387 or BI_S3_assembly.RAST.CDS.1387_mRNA

328. Lysophospholipase L1 (2-acylglycerophosphoethanolamine, n-C18:0) (periplasm) (rxn08808_c0), EC 3.1.1.5
   H2O + H+ + L-2-Lysophosphatidylethanolamine => Glycerophosphoethanolamine + ocdca  (cytosol)
   Genes: BI_S3_assembly.RAST.CDS.4260 or BI_S3_assembly.RAST.CDS.4260_mRNA

329. 4-methyl-3-hydroxy-hexanoyl-ACP hydro-lyase (rxn05361_c0), EC 4.2.1.0
   4-methyl-3-hydroxy-hexanoyl-ACP <=> H2O + 4-methyl-trans-hex-2-enoyl-ACP  (cytosol)
   Genes: BI_S3_assembly.RAST.CDS.754 or (BI_S3_assembly.RAST.CDS.3294 or BI_S3_assembly.RAST.CDS.3294_mRNA)

330. 4-methyl-trans-hex-2-enoyl-ACP:NAD+ oxidoreductase (A-specific) (rxn05433_c0), EC 1.3.1.0
   NADH + H+ + 4-methyl-trans-hex-2-enoyl-ACP => NAD + 4-methyl-hexanoyl-ACP  (cytosol)
   Genes: BI_S3_assembly.RAST.CDS.2858 or BI_S3_assembly.RAST.CDS.2858_mRNA

331. Biotin sulfoxide reductase (rxn08178_c0)
   NADH + H+ + d-biotin d-sulfoxide => H2O + NAD + BIOT  (cytosol)
   Genes: BI_S3_assembly.RAST.CDS.1669 or BI_S3_assembly.RAST.CDS.1669

332. stearoyl-lipoteichoic acid synthesis (n=24), linked, N-acetylglucosamine substituted (rxn10309_c0), EC 2.7.8.-
   24 UDP-N-acetylglucosamine + Stearoyllipoteichoic acid (n=24), linked, unsubstituted <=> 24 UDP + Stearoyllipoteichoic acid (n=24), linked, N-acetyl-D-glucosamine  (cytosol)
   Genes: BI_S3_assembly.RAST.CDS.4225 or BI_S3_assembly.RAST.CDS.4225_mRNA

333. FACOAL150(ISO) (rxn05249_c0), EC 6.2.1.3
   ATP + CoA + fa3 => PPi + AMP + fa3coa  (cytosol)
   Genes: BI_S3_assembly.RAST.CDS.1387 or BI_S3_assembly.RAST.CDS.1387_mRNA

334. Dihydrolipoamide:NAD+ oxidoreductase (rxn01241_c0), EC 1.8.1.4
   NAD + Dihydrolipoamide <=> NADH + H+ + Lipoamide  (cytosol)
   Genes: BI_S3_assembly.RAST.CDS.3236 or BI_S3_assembly.RAST.CDS.3236

335. isohexadecanoyl-lipoteichoic acid synthesis (n=24), linked, N-acetylglucosamine substituted (rxn10315_c0), EC 2.7.8.-
   24 UDP-N-acetylglucosamine + Isohexadecanoyllipoteichoic acid (n=24), linked, unsubstituted <=> 24 UDP + Isohexadecanoyllipoteichoic acid (n=24), linked, N-acetyl-D-glucosamine  (cytosol)
   Genes: BI_S3_assembly.RAST.CDS.4225 or BI_S3_assembly.RAST.CDS.4225_mRNA

336. Lysophospholipase L2 (2-acylglycerophosphotidate, n-C14:1) (rxn08819_c0), EC 3.1.1.5
   H2O + 2-tetradec-7-enoyl-sn-glycerol 3-phosphate => 2 H+ + Glycerol-3-phosphate + tetradecenoate  (cytosol)
   Genes: BI_S3_assembly.RAST.CDS.4260 or BI_S3_assembly.RAST.CDS.4260_mRNA

337. murein D,D-endopeptidase (murein4px4px4p) (periplasm) (rxn08898_c0)
   H2O + three disacharide linked murein units (tetrapeptide crosslinked tetrapeptide (A2pm->D-ala) & tetrapeptide corsslinked tetrapeptide (A2pm->D-ala)) (middle of chain) <=> three disacharide linked murein units (tetrapeptide crosslinked tetrapeptide (A2pm->D-ala), one uncrosslinked tetrapaptide) (middle of chain)  (cytosol)
   Genes: BI_S3_assembly.RAST.CDS.1957 or BI_S3_assembly.RAST.CDS.1957_mRNA or BI_S3_assembly.RAST.CDS.2571 or BI_S3_assembly.RAST.CDS.2571_mRNA or BI_S3_assembly.RAST.CDS.390 or BI_S3_assembly.RAST.CDS.390_mRNA or BI_S3_assembly.RAST.CDS.590 or BI_S3_assembly.RAST.CDS.590_mRNA

338. murein D,D-endopeptidase (murein5px4p) (periplasm) (rxn08897_c0)
   H2O + two disacharide linked murein units, pentapeptide crosslinked tetrapeptide (A2pm->D-ala) (middle of chain) <=> two linked disacharide pentapeptide and tetrapeptide murein units (uncrosslinked, middle of chain)  (cytosol)
   Genes: BI_S3_assembly.RAST.CDS.2430 or BI_S3_assembly.RAST.CDS.2430_mRNA

339. diacylglycerol kinase (n-C12:0) (rxn08294_c0), EC 2.7.1.107
   ATP + 1,2-Diacyl-sn-glycerol didodecanoyl => ADP + 1,2-didodecanoyl-sn-glycerol 3-phosphate  (cytosol)
   Genes: BI_S3_assembly.RAST.CDS.3777 or BI_S3_assembly.RAST.CDS.3777_mRNA

340. CDP-diacylglycerol synthetase (n-C12:0) (rxn08306_c0), EC 2.7.7.41
   CTP + 1,2-didodecanoyl-sn-glycerol 3-phosphate => PPi + H+ + CDP-1,2-didodecanoylglycerol  (cytosol)
   Genes: BI_S3_assembly.RAST.CDS.3289 or BI_S3_assembly.RAST.CDS.3289_mRNA

341. CDP-Diacylglycerol pyrophostatase (n-C12:0) (rxn08199_c0), EC 3.6.1.26
   H2O + CDP-1,2-didodecanoylglycerol => CMP + H+ + 1,2-didodecanoyl-sn-glycerol 3-phosphate  (cytosol)
   Genes: BI_S3_assembly.RAST.CDS.1766 or BI_S3_assembly.RAST.CDS.1766_mRNA

342. FMNH2-dependent monooxygenase (rxn08467_c0), EC 1.14.14.5
   O2 + FMNH2 + Isethionate => H2O + FMN + H+ + Sulfite + Glycolaldehyde  (cytosol)
   Genes: BI_S3_assembly.RAST.CDS.743 or BI_S3_assembly.RAST.CDS.743_mRNA

343. 4-amino-5-hydroxymethyl-2-methylpyrimidine synthetase (rxn09997_c0)
   0.5 O2 + Phosphate + H+ + Glycolaldehyde + Toxopyrimidine => H2O + AIR  (cytosol)
   Genes: unknown gene

344. 4-amino-2-methyl-5-phosphomethylpyrimidine synthetase (rxn08131_c0)
   H2O + NAD + AIR <=> NADH + 2 Formate + 4 H+ + 4-Amino-5-phosphomethyl-2-methylpyrimidine  (cytosol)
   Genes: BI_S3_assembly.RAST.CDS.4376 or BI_S3_assembly.RAST.CDS.4376_mRNA

345. nucleoside-triphosphatase (XTP) (rxn09012_c0), EC 3.6.1.-, 3.6.1.15
   H2O + XTP => Phosphate + H+ + XDP  (cytosol)
   Genes: (BI_S3_assembly.RAST.CDS.3120 or BI_S3_assembly.RAST.CDS.3120_mRNA) or BI_S3_assembly.RAST.CDS.3120

346. Gp4G hydrolase (rxn08667_c0)
   H2O + GppppG <=> 2 GDP  (cytosol)
   Genes: BI_S3_assembly.RAST.CDS.3167 or BI_S3_assembly.RAST.CDS.3167_mRNA

347. 6 phospho beta D glucosyl 1 4 D glucose 6 phosphoglucohydrolase (rxn00608_c0), EC 3.2.1.86
   H2O + cellobiose 6-phoshate => D-Glucose + D-glucose-6-phosphate  (cytosol)
   Genes: BI_S3_assembly.RAST.CDS.1120 or BI_S3_assembly.RAST.CDS.1120_mRNA or BI_S3_assembly.RAST.CDS.2313 or BI_S3_assembly.RAST.CDS.2313_mRNA or BI_S3_assembly.RAST.CDS.3429 or BI_S3_assembly.RAST.CDS.3429_mRNA or BI_S3_assembly.RAST.CDS.3657 or BI_S3_assembly.RAST.CDS.3657_mRNA or BI_S3_assembly.RAST.CDS.3966 or BI_S3_assembly.RAST.CDS.3966_mRNA or BI_S3_assembly.RAST.CDS.4053 or BI_S3_assembly.RAST.CDS.4053_mRNA or BI_S3_assembly.RAST.CDS.555 or BI_S3_assembly.RAST.CDS.555_mRNA or BI_S3_assembly.RAST.CDS.84 or BI_S3_assembly.RAST.CDS.84_mRNA

348. 8-methyl-trans-non-2-enoyl-ACP:NAD+ oxidoreductase (A-specific) (rxn05447_c0), EC 1.3.1.0
   NADH + H+ + 8-methyl-trans-non-2-enoyl-ACP => NAD + 8-methyl-nonanoyl-ACP  (cytosol)
   Genes: BI_S3_assembly.RAST.CDS.2858 or BI_S3_assembly.RAST.CDS.2858_mRNA

349. Undecaprenyl-diphospho-N-acetylmuramoyl-(N-acetylglucosamine)- (rxn03409_c0), EC 6.3.1.2
   ATP + NH3 + Undecaprenyl-diphospho-N-acetylmuramoyl--N-acetylglucosamine-L-ala-D-glu-meso-2-6-diaminopimeloyl-D-ala-D-ala => ADP + Phosphate + H+ + Undecaprenyl-diphospho-N-acetylmuramoyl-(N-acetylglucosamine)-L-alanyl-D-glutaminyl-meso-2,6-diaminopimeloyl-D-alanyl-D-alanine  (cytosol)
   Genes: BI_S3_assembly.RAST.CDS.4081 or BI_S3_assembly.RAST.CDS.4081_mRNA

350. mRNA synthesis (rxn05295_c0)
   0.524496 ATP + 0.644609 GTP + 0.400378 CTP + 0.432409 UTP => mRNA + 2.00189 PPi  (cytosol)
   Genes: (BI_S3_assembly.RAST.CDS.2150 or BI_S3_assembly.RAST.CDS.2150_mRNA) and (BI_S3_assembly.RAST.CDS.1444 or BI_S3_assembly.RAST.CDS.1444_mRNA) and BI_S3_assembly.RAST.CDS.4308 and (BI_S3_assembly.RAST.CDS.3559 or BI_S3_assembly.RAST.CDS.3559_mRNA) and (BI_S3_assembly.RAST.CDS.1971 or BI_S3_assembly.RAST.CDS.1971_mRNA) and (BI_S3_assembly.RAST.CDS.4385 or BI_S3_assembly.RAST.CDS.4385_mRNA or BI_S3_assembly.RAST.CDS.4386 or BI_S3_assembly.RAST.CDS.4386_mRNA) and (BI_S3_assembly.RAST.CDS.1832 or BI_S3_assembly.RAST.CDS.1832_mRNA)

351. 3-hydroxyacyl-[acyl-carrier-protein] dehydratase (n-C14:1) (rxn07977_c0), EC 4.2.1.61
   (R)-3-hydroxy-cis-myristol-7-eoyl-[acyl-carrier protein] <=> H2O + trans-3-cis-7-myristoleoyl-[acyl-carrier protein]  (cytosol)
   Genes: BI_S3_assembly.RAST.CDS.754 or (BI_S3_assembly.RAST.CDS.3294 or BI_S3_assembly.RAST.CDS.3294_mRNA)

352. Acetamide amidohydrolase (rxn00231_c0), EC 3.5.1.4
   H2O + Acetamide => NH3 + Acetate  (cytosol)
   Genes: BI_S3_assembly.RAST.CDS.4167 or BI_S3_assembly.RAST.CDS.4167_mRNA

353. myristoyl-lipoteichoic acid synthesis (n=24), linked, N-acetylglucosamine substituted (rxn10308_c0), EC 2.7.8.-
   24 UDP-N-acetylglucosamine + Myristoyllipoteichoic acid (n=24), linked, unsubstituted <=> 24 UDP + Myristoyllipoteichoic acid (n=24), linked, N-acetyl-D-glucosamine  (cytosol)
   Genes: BI_S3_assembly.RAST.CDS.4225 or BI_S3_assembly.RAST.CDS.4225_mRNA

354. protein dithiol NADP plus oxidoreductase (rxn06526_c0), EC 1.8.1.8
   NADP + Protein dithiol <=> NADPH + H+ + Protein disulfide  (cytosol)
   Genes: BI_S3_assembly.RAST.CDS.3318 or BI_S3_assembly.RAST.CDS.3318_mRNA or BI_S3_assembly.RAST.CDS.3853 or BI_S3_assembly.RAST.CDS.3853_mRNA

355. Cystathionine L-homocysteine-lyase (deaminating) (rxn00950_c0), EC 4.4.1.8
   H2O + Cystathionine => NH3 + Pyruvate + Homocysteine  (cytosol)
   Genes: BI_S3_assembly.RAST.CDS.2198 or BI_S3_assembly.RAST.CDS.2198_mRNA or BI_S3_assembly.RAST.CDS.3495 or BI_S3_assembly.RAST.CDS.3495_mRNA

356. isotetradecanoyl-Diacylglycerol kinase (rxn10255_c0), EC 2.7.1.107
   ATP + 1,2-Diisotetradecanoyl-sn-glycerol <=> ADP + 1,2-diisotetradecanoyl-sn-glycerol 3-phosphate  (cytosol)
   Genes: BI_S3_assembly.RAST.CDS.3777 or BI_S3_assembly.RAST.CDS.3777_mRNA

357. isotetradecanoyl-phosphatidate cytidylyltransferase (rxn10222_c0), EC 2.7.7.41
   CTP + 1,2-diisotetradecanoyl-sn-glycerol 3-phosphate => PPi + H+ + CDP-1,2-diisotetradecanoylglycerol  (cytosol)
   Genes: BI_S3_assembly.RAST.CDS.3289 or BI_S3_assembly.RAST.CDS.3289_mRNA

358. isotetradecanoyl-lipoteichoic acid synthesis (n=24), linked, N-acetylglucosamine substituted (rxn10312_c0), EC 2.7.8.-
   24 UDP-N-acetylglucosamine + Isotetradecanoyllipoteichoic acid (n=24), linked, unsubstituted <=> 24 UDP + Isotetradecanoyllipoteichoic acid (n=24), linked, N-acetyl-D-glucosamine  (cytosol)
   Genes: BI_S3_assembly.RAST.CDS.4225 or BI_S3_assembly.RAST.CDS.4225_mRNA

359. polyphosphate kinase (rxn00104_c0), EC 2.7.4.1
   ATP + PPi + H+ <=> ADP + Triphosphate  (cytosol)
   Genes: BI_S3_assembly.RAST.CDS.3653 or BI_S3_assembly.RAST.CDS.3653_mRNA

360. Triphosphate phosphohydrolase (rxn00106_c0), EC 3.6.1.1, 3.6.1.25
   H2O + Triphosphate => Phosphate + PPi + 2 H+  (cytosol)
   Genes: BI_S3_assembly.RAST.CDS.2166 or BI_S3_assembly.RAST.CDS.2166_mRNA

361. adenylate kinase (Inorganic triphosphate) (rxn10052_c0)
   AMP + Triphosphate <=> ADP + PPi  (cytosol)
   Genes: BI_S3_assembly.RAST.CDS.163 or BI_S3_assembly.RAST.CDS.163_mRNA

362. rxn42230_c0, EC 2.5.1.17
   2 ATP + Reduced-Flavoproteins + 2 Cbi(II) <=> 3 H+ + 2 Triphosphate + 2 Adenosyl cobinamide + Oxidized-Flavoproteins  (cytosol)
   Genes: BI_S3_assembly.RAST.CDS.2834 or BI_S3_assembly.RAST.CDS.2834_mRNA

363. Nucleoside triphosphate pyrophosphorylase (dttp) (rxn09014_c0), EC 3.6.1.-
   H2O + TTP => PPi + 2 H+ + dTMP  (cytosol)
   Genes: BI_S3_assembly.RAST.CDS.3382 or BI_S3_assembly.RAST.CDS.3382_mRNA

364. diacylglycerol kinase (n-C14:0) (rxn08295_c0), EC 2.7.1.107
   ATP + 1,2-Diacyl-sn-glycerol ditetradecanoyl => ADP + 1,2-ditetradecanoyl-sn-glycerol 3-phosphate  (cytosol)
   Genes: BI_S3_assembly.RAST.CDS.3777 or BI_S3_assembly.RAST.CDS.3777_mRNA

365. 4-(phosphonooxy)threonine:NAD oxidoreductase (rxn11663_c0), EC 1.1.1.262
   NAD + 4-(Phosphonooxy)-threonine => NADH + CO2 + 3-Amino-2-oxopropyl phosphate  (cytosol)
   Genes: BI_S3_assembly.RAST.CDS.3170 or BI_S3_assembly.RAST.CDS.3170_mRNA

366. diacylglycerol kinase (n-C16:1) (rxn08298_c0), EC 2.7.1.107
   ATP + 1,2-Diacyl-sn-glycerol dihexadec-9-enoyl => ADP + 1,2-dihexadec-9-enoyl-sn-glycerol 3-phosphate  (cytosol)
   Genes: BI_S3_assembly.RAST.CDS.3777 or BI_S3_assembly.RAST.CDS.3777_mRNA

367. CDP-diacylglycerol synthetase (n-C16:1) (rxn08310_c0), EC 2.7.7.41
   CTP + 1,2-dihexadec-9-enoyl-sn-glycerol 3-phosphate => PPi + H+ + CDP-1,2-dihexadec-9-enoylglycerol  (cytosol)
   Genes: BI_S3_assembly.RAST.CDS.3289 or BI_S3_assembly.RAST.CDS.3289_mRNA

368. CDP-Diacylglycerol pyrophostatase (n-C16:1) (rxn08203_c0), EC 3.6.1.26
   H2O + CDP-1,2-dihexadec-9-enoylglycerol => CMP + H+ + 1,2-dihexadec-9-enoyl-sn-glycerol 3-phosphate  (cytosol)
   Genes: BI_S3_assembly.RAST.CDS.1766 or BI_S3_assembly.RAST.CDS.1766_mRNA

369. Ferredoxin:NADP+ oxidoreductase (rxn14159_c0), EC 1.18.1.2
   NADPH + 2 Oxidizedferredoxin => NADP + H+ + 2 Reducedferredoxin  (cytosol)
   Genes: BI_S3_assembly.RAST.CDS.1762

370. 4 amino 4 deoxy alpha L arabinopyranosyl ditrans octacis undecaprenyl phosphate lipid IVA 4 amino 4 deoxy beta L arabinopyranosyltransferase (rxn16615_c0), EC 2.4.2.43
   Lipid IV(A) + Undecaprenyl phosphate alpha-L-Ara4N <=> (2Z,6Z,10Z,14Z,18Z,22Z,26Z,30Z,34E,38E)-3,7,11,15,19,23,27,31,35,39,43-undecamethyltetratetraconta-2,6,10,14,18,22,26,30,34,38,42-undecaen-1-yl phosphate + Lipid IIA  (cytosol)
   Genes: BI_S3_assembly.RAST.CDS.1610

371. trans,trans,cis-geranylgeranyl-diphosphate:isopentenyl-diphosphategeranylgeranylcistransferase (rxn14061_c0), EC 2.5.1.-, 2.5.1.31
   Isopentenyldiphosphate + trans,trans,cis-Geranylgeranyl diphosphate => PPi + H+ + ditrans,dicis-Pentaprenyl diphosphate  (cytosol)
   Genes: BI_S3_assembly.RAST.CDS.3288 or BI_S3_assembly.RAST.CDS.3288_mRNA

372. ditrans,dicis-pentaprenyl-diphosphate:isopentenyl-diphosphatepentaprenylcistransferase (rxn14333_c0), EC 2.5.1.-, 2.5.1.31
   Isopentenyldiphosphate + ditrans,dicis-Pentaprenyl diphosphate => PPi + H+ + ditrans,tricis-Hexaprenyl diphosphate  (cytosol)
   Genes: BI_S3_assembly.RAST.CDS.3288 or BI_S3_assembly.RAST.CDS.3288_mRNA

373. ditrans,tricis-hexaprenyl-diphosphate:isopentenyl-diphosphatehexaprenylcistransferase (rxn14334_c0), EC 2.5.1.-, 2.5.1.31
   Isopentenyldiphosphate + ditrans,tricis-Hexaprenyl diphosphate => PPi + H+ + ditrans,tetracis-Heptaprenyl diphosphate  (cytosol)
   Genes: BI_S3_assembly.RAST.CDS.3288 or BI_S3_assembly.RAST.CDS.3288_mRNA

374. ditrans,tetracis-heptaprenyl-diphosphate:isopentenyl-diphosphateheptaprenylcistransferase (rxn14040_c0), EC 2.5.1.-, 2.5.1.31
   Isopentenyldiphosphate + ditrans,tetracis-Heptaprenyl diphosphate => PPi + H+ + ditrans,pentacis-Octaprenyl diphosphate  (cytosol)
   Genes: BI_S3_assembly.RAST.CDS.3288 or BI_S3_assembly.RAST.CDS.3288_mRNA

375. ditrans,pentacis-octaprenyl-diphosphate:isopentenyl-diphosphateoctaprenylcistransferase (rxn14011_c0), EC 2.5.1.-, 2.5.1.31
   Isopentenyldiphosphate + ditrans,pentacis-Octaprenyl diphosphate => PPi + H+ + ditrans,hexacis-Nonaprenyl diphosphate  (cytosol)
   Genes: BI_S3_assembly.RAST.CDS.3288 or BI_S3_assembly.RAST.CDS.3288_mRNA

376. ditrans,hexacis-nonaprenyl-diphosphate:isopentenyl-diphosphatenonaprenylcistransferase (rxn13957_c0), EC 2.5.1.-, 2.5.1.31
   Isopentenyldiphosphate + ditrans,hexacis-Nonaprenyl diphosphate => PPi + H+ + all trans Decaprenyl diphosphate  (cytosol)
   Genes: BI_S3_assembly.RAST.CDS.3288 or BI_S3_assembly.RAST.CDS.3288_mRNA

377. di trans poly cis decaprenyl diphosphate isopentenyl diphosphate undecaprenylcistransferase (rxn05030_c0), EC 2.5.1.-, 2.5.1.31
   Isopentenyldiphosphate + all trans Decaprenyl diphosphate => PPi + H+ + Bactoprenyl diphosphate  (cytosol)
   Genes: BI_S3_assembly.RAST.CDS.3288 or BI_S3_assembly.RAST.CDS.3288_mRNA

378. RXN0-6576 (rxn26439_c0), EC 2.1.1.265
   S-Adenosyl-L-methionine + CPD0-2380 => S-Adenosyl-homocysteine + methanetellurite  (cytosol)
   Genes: BI_S3_assembly.RAST.CDS.2954 or BI_S3_assembly.RAST.CDS.2954_mRNA

379. enterochelin synthase (rxn13827_c0)
   3 (2,3-Dihydroxybenzoyl)adenylate + 3 (L-Seryl)adenylate <=> 6 AMP + 9 H+ + Enterobactin  (cytosol)
   Genes: BI_S3_assembly.RAST.CDS.313

380. Flavodoxin NADP plus reductase (rxn19704_c0), EC 1.18.1.2, 1.19.1.1
   NADP + H+ + Reduced-flavodoxins <=> NADPH + Oxidized-flavodoxins  (cytosol)
   Genes: (BI_S3_assembly.RAST.CDS.1304 or BI_S3_assembly.RAST.CDS.748 or BI_S3_assembly.RAST.CDS.748_mRNA) and BI_S3_assembly.RAST.CDS.1762

381. rxn04132 (rxn04132_c0)
   H2O + 5-Hydroxyisourate => CO2 + H+ + (R)-Allantoin  (cytosol)
   Genes: unknown gene

382. ATP aminohydrolase (rxn00064_c0), EC 3.5.4.18
   H2O + ATP + H+ => NH3 + ITP  (cytosol)
   Genes: unknown gene

383. rxn04133 (rxn04133_c0)
   H2O + 5-Hydroxyisourate => CO2 + H+ + Allantoin  (cytosol)
   Genes: unknown gene

384. Allantoin amidohydrolase (rxn01748_c0), EC 3.5.2.5
   H2O + Allantoin <=> Allantoate  (cytosol)
   Genes: BI_S3_assembly.RAST.CDS.191 or BI_S3_assembly.RAST.CDS.191_mRNA

385. enterobactin Fe(III) binding (spontaneous) (rxn08502_e0)
   Enterobactin + fe3 <=> Fe-enterochlin  (extracellular)
   Genes: unknown gene

386. nitrite Reductase (Ubiquinole-8, periplasm) (rxn13647_c0)
   2 H2O + NH3 + 3 Ubiquinone-8 => 2 H+ + Nitrite + 3 Ubiquinol-8  (cytosol)
   Genes: unknown gene

387. 3-ketoacyl-CoA thiolase (rxn08767_c0), EC 2.3.1.16
   Acetyl-CoA + H+ + Palmitoyl-CoA => 3-Oxostearoyl-CoA + CoA  (cytosol)
   Genes: BI_S3_assembly.RAST.CDS.4279

388. 3-hydroxyacyl-CoA dehydrogenase (3-oxooctadecanoyl-CoA) (rxn08700_c0), EC 1.1.1.35
   NADH + H+ + 3-Oxostearoyl-CoA => NAD + (S)-3-Hydroxyoctadecanoyl-CoA  (cytosol)
   Genes: BI_S3_assembly.RAST.CDS.2925

389. 3-hydroxyacyl-CoA dehydratase (3-hydroxyoctadecanoyl-CoA) (rxn08413_c0), EC 4.2.1.17
   (S)-3-Hydroxyoctadecanoyl-CoA => H2O + (2E)-Octadecenoyl-CoA  (cytosol)
   Genes: BI_S3_assembly.RAST.CDS.2923

390. biotin-carboxyl-carrier-protein:carbon-dioxide ligase (ADP-forming) (rxn06672_c0), EC 6.3.4.14
   ATP + H2CO3 + Holo-[carboxylase] => ADP + Phosphate + H+ + Carboxybiotin-carboxyl-carrier protein  (cytosol)
   Genes: (BI_S3_assembly.RAST.CDS.1888 or BI_S3_assembly.RAST.CDS.1888_mRNA) and BI_S3_assembly.RAST.CDS.4396 and (BI_S3_assembly.RAST.CDS.1889 or BI_S3_assembly.RAST.CDS.1889_mRNA)

391. Acetyl-CoA:carbon-dioxide ligase (ADP-forming) (rxn06673_c0), EC 6.4.1.2
   Acetyl-CoA + Carboxybiotin-carboxyl-carrier protein => Malonyl-CoA + Holo-[carboxylase]  (cytosol)
   Genes: (BI_S3_assembly.RAST.CDS.4316 or BI_S3_assembly.RAST.CDS.4316_mRNA) and (BI_S3_assembly.RAST.CDS.3299 or BI_S3_assembly.RAST.CDS.3299_mRNA)

392. reduced riboflavin NAD plus oxidoreductase (rxn08521_c0), EC 1.5.1.30, 1.5.1.41
   NADH + 2 H+ + Riboflavin <=> NAD + Reduced riboflavin  (cytosol)
   Genes: BI_S3_assembly.RAST.CDS.4278

393. reduced-riboflavin:NADP+ oxidoreductase (rxn03976_c0), EC 1.5.1.30, 1.5.1.41
   NADP + Reduced riboflavin <=> NADPH + 2 H+ + Riboflavin  (cytosol)
   Genes: BI_S3_assembly.RAST.CDS.4278